Pathway: Nonribosomal peptide structures - Limosilactobacillus reuteri subsp. reuteri DSM 20016
KEGG pathway lre01054
Organism: Limosilactobacillus reuteri subsp. reuteri DSM 20016 (Prokaryotes > Bacteria > Bacilli > Limosilactobacillus)
Projected from a reference pathway through KEGG orthologs, so not all of it need apply to this organism.
Class: Metabolism > Metabolism of terpenoids and polyketides

Genes:
  Lreu_0282: aspartate racemase [K01779; EC 5.1.1.13]
